# Metabolic pathways - Stenotrophomonas sp. MYb57 (part 3 of 8)
KEGG pathway stem01100
Organism: Stenotrophomonas sp. MYb57 (Prokaryotes > Bacteria > other Gammaproteobacteria > Stenotrophomonas)
Derived from the reference map by orthology, which does not show that the pathway is active here.

[PreQ1 biosynthesis, GTP => 7-Aminomethyl-7-deazaguanine (module M00988, complete in this genome)]
(6) 6-Carboxy-5,6,7,8-tetrahydropterin <=> 7-Carboxy-7-carbaguanine. 6-Carboxy-5,6,7,8-tetrahydropterin <=> 7-Carboxy-7-carbaguanine + Ammonia (R10002, EC 4.3.99.3). Catalysed by 7-carboxy-7-deazaguanine synthase: CLM74_16555.
(7) 7-Carboxy-7-carbaguanine <=> 7-Cyano-7-carbaguanine. 2 ATP + Ammonia + 7-Carboxy-7-carbaguanine <=> 2 AMP + 2 Diphosphate + 7-Cyano-7-carbaguanine (R09978, EC 6.3.4.20). Catalysed by 7-cyano-7-deazaguanine synthase: queC (CLM74_16550).
(8) 7-Cyano-7-carbaguanine <=> 7-Aminomethyl-7-carbaguanine. 7-Aminomethyl-7-carbaguanine + 2 NADP+ <=> 7-Cyano-7-carbaguanine + 2 NADPH + 2 H+ (R07605, EC 1.7.1.13). Catalysed by 7-cyano-7-deazaguanine reductase: CLM74_19325.

[Shikimate pathway, phosphoenolpyruvate + erythrose-4P => chorismate (module M00022, complete in this genome)]
(1) Phosphoenolpyruvate + D-Erythrose 4-phosphate <=> 2-Dehydro-3-deoxy-D-arabino-heptonate 7-phosphate. Phosphoenolpyruvate + D-Erythrose 4-phosphate + H2O <=> 2-Dehydro-3-deoxy-D-arabino-heptonate 7-phosphate + Orthophosphate (R01826, EC 2.5.1.54). Catalysed by 3-deoxy-7-phosphoheptulonate synthase: CLM74_04205, CLM74_19000.
(2) 2-Dehydro-3-deoxy-D-arabino-heptonate 7-phosphate <=> 3-Dehydroquinate. 2-Dehydro-3-deoxy-D-arabino-heptonate 7-phosphate <=> 3-Dehydroquinate + Orthophosphate (R03083, EC 4.2.3.4). Catalysed by 3-dehydroquinate synthase: CLM74_16115.
(3) 3-Dehydroquinate <=> 3-Dehydroshikimate. 3-Dehydroquinate <=> 3-Dehydroshikimate + H2O (R03084, EC 4.2.1.10). Catalysed by 3-dehydroquinate dehydratase I: CLM74_00985, CLM74_09130; 3-dehydroquinate dehydratase II: aroQ (CLM74_19125).
(4) 3-Dehydroshikimate <=> Shikimate. Shikimate + NADP+ <=> 3-Dehydroshikimate + NADPH + H+ (R02413, EC 1.1.1.25). Catalysed by shikimate dehydrogenase: CLM74_20310.
(5) Shikimate <=> Shikimate 3-phosphate. ATP + Shikimate <=> ADP + Shikimate 3-phosphate (R02412, EC 2.7.1.71). Catalysed by shikimate kinase: aroK (CLM74_16110).
(6) Shikimate 3-phosphate <=> 5-O-(1-Carboxyvinyl)-3-phosphoshikimate. Phosphoenolpyruvate + Shikimate 3-phosphate <=> Orthophosphate + 5-O-(1-Carboxyvinyl)-3-phosphoshikimate (R03460, EC 2.5.1.19). Catalysed by 3-phosphoshikimate 1-carboxyvinyltransferase: aroA (CLM74_13510).
(7) 5-O-(1-Carboxyvinyl)-3-phosphoshikimate <=> Chorismate. 5-O-(1-Carboxyvinyl)-3-phosphoshikimate <=> Chorismate + Orthophosphate (R01714, EC 4.2.3.5). Catalysed by chorismate synthase: CLM74_15140.

[UDP-MurNAc biosynthesis, Fru-6P => UDP-MurNAc (module M00995, complete in this genome)]
(1) D-Fructose 6-phosphate <=> D-Glucosamine 6-phosphate. L-Glutamine + D-Fructose 6-phosphate <=> L-Glutamate + D-Glucosamine 6-phosphate (R00768, EC 2.6.1.16). Catalysed by glutamine---fructose-6-phosphate transaminase (isomerizing): CLM74_18000, glmS (CLM74_18380).
(2) D-Glucosamine 6-phosphate <=> alpha-D-Glucosamine 1-phosphate. alpha-D-Glucosamine 1-phosphate <=> D-Glucosamine 6-phosphate (R02060, EC 5.4.2.10). Catalysed by phosphoglucosamine mutase: CLM74_15050.
(3) alpha-D-Glucosamine 1-phosphate <=> N-Acetyl-alpha-D-glucosamine 1-phosphate. Acetyl-CoA + alpha-D-Glucosamine 1-phosphate <=> CoA + N-Acetyl-alpha-D-glucosamine 1-phosphate (R05332, EC 2.3.1.157). Catalysed by bifunctional UDP-N-acetylglucosamine pyrophosphorylase / glucosamine-1-phosphate N-acetyltransferase: glmU (CLM74_18425).
(4) N-Acetyl-alpha-D-glucosamine 1-phosphate <=> UDP-N-acetyl-alpha-D-glucosamine. UTP + N-Acetyl-alpha-D-glucosamine 1-phosphate <=> Diphosphate + UDP-N-acetyl-alpha-D-glucosamine (R00416, EC 2.7.7.23). Catalysed by bifunctional UDP-N-acetylglucosamine pyrophosphorylase / glucosamine-1-phosphate N-acetyltransferase: glmU.
(5) UDP-N-acetyl-alpha-D-glucosamine <=> UDP-N-acetyl-3-(1-carboxyvinyl)-D-glucosamine. Phosphoenolpyruvate + UDP-N-acetyl-alpha-D-glucosamine <=> UDP-N-acetyl-3-(1-carboxyvinyl)-D-glucosamine + Orthophosphate (R00660, EC 2.5.1.7). Catalysed by UDP-N-acetylglucosamine 1-carboxyvinyltransferase: murA (CLM74_05160).
(6) UDP-N-acetyl-3-(1-carboxyvinyl)-D-glucosamine <=> UDP-N-acetylmuramate. UDP-N-acetylmuramate + NAD+ <=> UDP-N-acetyl-3-(1-carboxyvinyl)-D-glucosamine + NADH + H+ (R03191, EC 1.3.1.98). Catalysed by UDP-N-acetylmuramate dehydrogenase: CLM74_09710. Alternatively: UDP-N-acetylmuramate + NADP+ <=> UDP-N-acetyl-3-(1-carboxyvinyl)-D-glucosamine + NADPH + H+ (R03192, EC 1.3.1.98). Catalysed by UDP-N-acetylmuramate dehydrogenase: CLM74_09710.

[Tryptophan biosynthesis, chorismate => tryptophan (module M00023, complete in this genome)]
(1) Chorismate <=> Anthranilate. Chorismate + Ammonia <=> Anthranilate + Pyruvate + H2O (R00985, EC 4.1.3.27). Catalysed by anthranilate synthase component I: CLM74_19515; anthranilate synthase component II: CLM74_19505. Alternatively: Chorismate + L-Glutamine <=> Anthranilate + Pyruvate + L-Glutamate (R00986, EC 4.1.3.27). Catalysed by anthranilate synthase component I: CLM74_19515; anthranilate synthase component II: CLM74_19505.
(2) Anthranilate <=> N-(5-Phospho-D-ribosyl)anthranilate. N-(5-Phospho-D-ribosyl)anthranilate + Diphosphate <=> Anthranilate + 5-Phospho-alpha-D-ribose 1-diphosphate (R01073, EC 2.4.2.18). Catalysed by anthranilate phosphoribosyltransferase: trpD (CLM74_19500).
(3) N-(5-Phospho-D-ribosyl)anthranilate <=> 1-(2-Carboxyphenylamino)-1-deoxy-D-ribulose 5-phosphate (R03509, EC 5.3.1.24). Catalysed by phosphoribosylanthranilate isomerase: CLM74_15110.
(4) 1-(2-Carboxyphenylamino)-1-deoxy-D-ribulose 5-phosphate <=> Indoleglycerol phosphate. 1-(2-Carboxyphenylamino)-1-deoxy-D-ribulose 5-phosphate <=> Indoleglycerol phosphate + CO2 + H2O (R03508, EC 4.1.1.48). Catalysed by indole-3-glycerol phosphate synthase: CLM74_19495.
(5) Indoleglycerol phosphate <=> L-Tryptophan. L-Serine + Indoleglycerol phosphate <=> L-Tryptophan + D-Glyceraldehyde 3-phosphate + H2O (R02722, EC 4.2.1.20). Catalysed by tryptophan synthase alpha chain: CLM74_15060; tryptophan synthase beta chain: trpB (CLM74_15070).

[Glyoxylate cycle (module M00012, complete in this genome)]
(1) Acetyl-CoA + Oxaloacetate <=> Citrate. Reaction R00351 (gltA, CLM74_16070), as in step 1 of module M00009.
(2) Citrate <=> cis-Aconitate. Reaction R01325 (acnA, acnB), as in step 2 of module M00009.
(3) cis-Aconitate <=> Isocitrate. Reaction R01900 (acnA, acnB), as in step 2 of module M00009.
(4) Isocitrate <=> Glyoxylate. Isocitrate <=> Succinate + Glyoxylate (R00479, EC 4.1.3.1). Catalysed by isocitrate/methylisocitrate lyase: CLM74_01020.
(5) Acetyl-CoA + Glyoxylate <=> (S)-Malate. (S)-Malate + CoA <=> Acetyl-CoA + H2O + Glyoxylate (R00472, EC 2.3.3.9). Catalysed by malate synthase: CLM74_01015.
(6) (S)-Malate <=> Oxaloacetate. Reaction R00342 (CLM74_04235), as in step 10 of module M00009.

[Threonine biosynthesis, aspartate => homoserine => threonine (module M00018, complete in this genome)]
(1) L-Aspartate <=> 4-Phospho-L-aspartate. Reaction R00480 (CLM74_09850, lysA), as in step 1 of module M00016.
(2) 4-Phospho-L-aspartate <=> L-Aspartate 4-semialdehyde. Reaction R02291 (CLM74_15130), as in step 2 of module M00016.
(3) L-Aspartate 4-semialdehyde <=> L-Homoserine. L-Homoserine + NAD+ <=> L-Aspartate 4-semialdehyde + NADH + H+ (R01773, EC 1.1.1.3). Catalysed by homoserine dehydrogenase: CLM74_16175; bifunctional aspartokinase / homoserine dehydrogenase 1: CLM74_09850. Alternatively: L-Homoserine + NADP+ <=> L-Aspartate 4-semialdehyde + NADPH + H+ (R01775, EC 1.1.1.3). Catalysed by homoserine dehydrogenase: CLM74_16175; bifunctional aspartokinase / homoserine dehydrogenase 1: CLM74_09850.
(4) L-Homoserine <=> O-Phospho-L-homoserine. ATP + L-Homoserine <=> ADP + O-Phospho-L-homoserine (R01771, EC 2.7.1.39). Catalysed by homoserine kinase: CLM74_09855.
(5) O-Phospho-L-homoserine <=> L-Threonine. O-Phospho-L-homoserine + H2O <=> L-Threonine + Orthophosphate (R01466, EC 4.2.3.1). Catalysed by threonine synthase: CLM74_09860.

[Pyrimidine deoxyribonucleotide biosynthesis, UDP => dTTP (module M00938, complete in this genome)]
(1) UDP <=> dUDP. Reaction R02018 (CLM74_01095, CLM74_12540, CLM74_01100, CLM74_12535), as in step 7 of module M00053.
(2) dUDP <=> dUTP. Reaction R02331 (CLM74_09330), as in step 8 of module M00053.
(3) dUTP <=> dUMP. dUTP + H2O <=> dUMP + Diphosphate (R02100, EC 3.6.1.23). Catalysed by dUTP diphosphatase: CLM74_01550.
(4) dUMP <=> dTMP. dUMP + 5,10-Methylenetetrahydrofolate <=> Dihydrofolate + dTMP (R02101, EC 2.1.1.45). Catalysed by thymidylate synthase: CLM74_03610.
(5) dTMP <=> dTDP. ATP + dTMP <=> ADP + dTDP (R02094, EC 2.7.4.9). Catalysed by dTMP kinase: CLM74_04725.
(6) dTDP <=> dTTP. ATP + dTDP <=> ADP + dTTP (R02093, EC 2.7.4.6). Catalysed by nucleoside-diphosphate kinase: CLM74_09330.

[Adenine ribonucleotide degradation, AMP => Urate (module M00958, complete in this genome)]
(1) AMP <=> IMP. Reaction R00181. No gene is listed for this step.
(2) IMP <=> Inosine. IMP + H2O <=> Inosine + Orthophosphate (R01126, EC 3.1.3.5). Catalysed by 5'-nucleotidase: CLM74_13835; 5'/3'-nucleotidase: CLM74_08295.
(3) From the substrate of step 1: AMP <=> Adenosine. AMP + H2O <=> Adenosine + Orthophosphate (R00183, EC 3.1.3.5). Catalysed by 5'-nucleotidase: CLM74_13835; 5'/3'-nucleotidase: CLM74_08295.
(4) Adenosine <=> Inosine. Adenosine + H2O <=> Inosine + Ammonia (R01560, EC 3.5.4.4). Catalysed by purine-nucleoside/S-methyl-5'-thioadenosine phosphorylase / adenosine deaminase: CLM74_16765.
(5) Inosine <=> Hypoxanthine. Inosine + Orthophosphate <=> Hypoxanthine + alpha-D-Ribose 1-phosphate (R01863, EC 2.4.2.1). Catalysed by purine-nucleoside/S-methyl-5'-thioadenosine phosphorylase / adenosine deaminase: CLM74_16765.
(6) Hypoxanthine <=> Xanthine. Hypoxanthine + NAD+ + H2O <=> Xanthine + NADH + H+ (R01768, EC 1.17.1.4). Catalysed by xanthine dehydrogenase YagR molybdenum-binding subunit: CLM74_11645; xanthine dehydrogenase YagS FAD-binding subunit: CLM74_11640; xanthine dehydrogenase YagT iron-sulfur-binding subunit: CLM74_11635.
(7) Xanthine <=> Urate. Xanthine + NAD+ + H2O <=> Urate + NADH + H+ (R02103, EC 1.17.1.4). Catalysed by xanthine dehydrogenase YagR molybdenum-binding subunit: CLM74_11645; xanthine dehydrogenase YagS FAD-binding subunit: CLM74_11640; xanthine dehydrogenase YagT iron-sulfur-binding subunit: CLM74_11635.

[Guanine ribonucleotide biosynthesis, IMP => GDP,GTP (module M00050, complete in this genome)]
(1) IMP <=> Xanthosine 5'-phosphate. IMP + NAD+ + H2O <=> Xanthosine 5'-phosphate + NADH + H+ (R01130, EC 1.1.1.205). Catalysed by IMP dehydrogenase: CLM74_09385.
(2) Xanthosine 5'-phosphate <=> GMP. ATP + Xanthosine 5'-phosphate + Ammonia <=> AMP + Diphosphate + GMP (R01230, EC 6.3.5.2). Catalysed by GMP synthase (glutamine-hydrolysing): CLM74_09390, CLM74_12960, CLM74_20945. Alternatively: ATP + Xanthosine 5'-phosphate + L-Glutamine + H2O <=> AMP + Diphosphate + GMP + L-Glutamate (R01231, EC 6.3.5.2). Catalysed by GMP synthase (glutamine-hydrolysing): CLM74_09390, CLM74_12960, CLM74_20945.
(3) GMP <=> GDP. ATP + GMP <=> ADP + GDP (R00332, EC 2.7.4.8). Catalysed by guanylate kinase: CLM74_17230.
(4) GDP <=> GTP. ATP + GDP <=> ADP + GTP (R00330, EC 2.7.4.6). Catalysed by nucleoside-diphosphate kinase: CLM74_09330.

[Pyrimidine ribonucleotide biosynthesis, UMP => UDP/UTP,CDP/CTP (module M00052, complete in this genome)]
(1) UMP <=> UDP. ATP + UMP <=> ADP + UDP (R00158, EC 2.7.4.22). Catalysed by uridylate kinase: CLM74_07225.
(2) UDP <=> UTP. ATP + UDP <=> ADP + UTP (R00156, EC 2.7.4.6). Catalysed by nucleoside-diphosphate kinase: CLM74_09330.
(3) UTP <=> CTP. ATP + UTP + Ammonia <=> ADP + Orthophosphate + CTP (R00571, EC 6.3.4.2). Catalysed by CTP synthase: pyrG (CLM74_08245). Alternatively: ATP + UTP + L-Glutamine + H2O <=> ADP + Orthophosphate + CTP + L-Glutamate (R00573, EC 6.3.4.2). Catalysed by CTP synthase: pyrG.
(4) CTP <=> CDP. ATP + CDP <=> ADP + CTP (R00570, EC 2.7.4.6). Catalysed by nucleoside-diphosphate kinase: CLM74_09330.

[Tyrosine degradation, tyrosine => homogentisate (module M00044, complete in this genome)]
(1) L-Tyrosine <=> 3-(4-Hydroxyphenyl)pyruvate. L-Tyrosine + 2-Oxoglutarate <=> 3-(4-Hydroxyphenyl)pyruvate + L-Glutamate (R00734, EC 2.6.1.57, 2.6.1.9). Catalysed by histidinol-phosphate aminotransferase: CLM74_09895, CLM74_13735; aromatic-amino-acid transaminase: CLM74_00105.
(2) 3-(4-Hydroxyphenyl)pyruvate <=> Homogentisate. 3-(4-Hydroxyphenyl)pyruvate + Oxygen <=> Homogentisate + CO2 (R02521, EC 1.13.11.27). Catalysed by 4-hydroxyphenylpyruvate dioxygenase: hppD (CLM74_19615).
(3) Homogentisate <=> 4-Maleylacetoacetate. Homogentisate + Oxygen <=> 4-Maleylacetoacetate (R02519, EC 1.13.11.5). Catalysed by homogentisate 1,2-dioxygenase: CLM74_19610.
(4) 4-Maleylacetoacetate <=> 4-Fumarylacetoacetate (R03181, EC 5.2.1.2). Catalysed by maleylacetoacetate isomerase: maiA (CLM74_02600).
(5) 4-Fumarylacetoacetate <=> Acetoacetate + Fumarate. Acetoacetate + Fumarate <=> 4-Fumarylacetoacetate + H2O (R01364, EC 3.7.1.2). Catalysed by fumarylacetoacetate (FAA) hydrolase: CLM74_02595.

[Histidine degradation, histidine => N-formiminoglutamate => glutamate (module M00045, complete in this genome)]
(1) L-Histidine <=> Urocanate. L-Histidine <=> Urocanate + Ammonia (R01168, EC 4.3.1.3). Catalysed by histidine ammonia-lyase: hutH (CLM74_13560), CLM74_20605.
(2) Urocanate <=> 4-Imidazolone-5-propanoate. 4-Imidazolone-5-propanoate <=> Urocanate + H2O (R02914, EC 4.2.1.49). Catalysed by urocanate hydratase: CLM74_13570.
(3) 4-Imidazolone-5-propanoate <=> N-Formimino-L-glutamate. 4-Imidazolone-5-propanoate + H2O <=> N-Formimino-L-glutamate (R02288, EC 3.5.2.7). Catalysed by imidazolonepropionase: CLM74_13555.
(4) N-Formimino-L-glutamate <=> N-Formyl-L-glutamate. N-Formimino-L-glutamate + H2O <=> N-Formyl-L-glutamate + Ammonia (R02286, EC 3.5.3.13). Catalysed by formimidoylglutamate deiminase: CLM74_13550.
(5) N-Formyl-L-glutamate <=> L-Glutamate. N-Formyl-L-glutamate + H2O <=> Formate + L-Glutamate (R00525, EC 3.5.1.68). Catalysed by N-formylglutamate deformylase: hutG (CLM74_13565).

[Pantothenate biosynthesis, valine/L-aspartate => pantothenate (module M00119, complete in this genome)]
(1) L-Valine <=> 3-Methyl-2-oxobutanoic acid. Reaction R01214 (CLM74_03835), as in step 5 of module M00019.
(2) 3-Methyl-2-oxobutanoic acid <=> 2-Dehydropantoate. 5,10-Methylenetetrahydrofolate + 3-Methyl-2-oxobutanoic acid + H2O <=> Tetrahydrofolate + 2-Dehydropantoate (R01226, EC 2.1.2.11). Catalysed by 3-methyl-2-oxobutanoate hydroxymethyltransferase: panB (CLM74_08570).
(3) 2-Dehydropantoate <=> (R)-Pantoate. (R)-Pantoate + NADP+ <=> 2-Dehydropantoate + NADPH + H+ (R02472, EC 1.1.1.169). Catalysed by 2-dehydropantoate 2-reductase: CLM74_20430.
(4) New starting compound: L-Aspartate <=> beta-Alanine. L-Aspartate <=> beta-Alanine + CO2 (R00489, EC 4.1.1.11). Catalysed by aspartate 1-decarboxylase: CLM74_08585.
(5) (R)-Pantoate + beta-Alanine <=> Pantothenate. ATP + (R)-Pantoate + beta-Alanine <=> AMP + Diphosphate + Pantothenate (R02473, EC 6.3.2.1). Catalysed by pantoate--beta-alanine ligase: CLM74_08575.

[Coenzyme A biosynthesis, pantothenate => CoA (module M00120, complete in this genome)]
(1) Pantothenate <=> D-4'-Phosphopantothenate. ATP + Pantothenate <=> ADP + D-4'-Phosphopantothenate (R03018, EC 2.7.1.33). Catalysed by type III pantothenate kinase: CLM74_01275.
(2) D-4'-Phosphopantothenate <=> (R)-4'-Phosphopantothenoyl-L-cysteine. CTP + D-4'-Phosphopantothenate + L-Cysteine <=> CMP + Diphosphate + (R)-4'-Phosphopantothenoyl-L-cysteine (R04231, EC 6.3.2.5). Catalysed by phosphopantothenoylcysteine decarboxylase / phosphopantothenate---cysteine ligase: coaBC (CLM74_01545).
(3) (R)-4'-Phosphopantothenoyl-L-cysteine <=> Pantetheine 4'-phosphate. (R)-4'-Phosphopantothenoyl-L-cysteine <=> Pantetheine 4'-phosphate + CO2 (R03269, EC 4.1.1.36). Catalysed by phosphopantothenoylcysteine decarboxylase / phosphopantothenate---cysteine ligase: coaBC.
(4) Pantetheine 4'-phosphate <=> Dephospho-CoA. ATP + Pantetheine 4'-phosphate <=> Diphosphate + Dephospho-CoA (R03035, EC 2.7.7.3). Catalysed by pantetheine-phosphate adenylyltransferase: CLM74_08740.
(5) Dephospho-CoA <=> CoA. ATP + Dephospho-CoA <=> ADP + CoA (R00130, EC 2.7.1.24). Catalysed by dephospho-CoA kinase: CLM74_16830.

[Biotin biosynthesis, pimeloyl-ACP/CoA => biotin (module M00123, complete in this genome)]
(1) Pimeloyl-[acyl-carrier protein] <=> 8-Amino-7-oxononanoate. Pimeloyl-[acyl-carrier protein] + L-Alanine <=> 8-Amino-7-oxononanoate + Acyl-carrier protein + CO2 (R10124, EC 2.3.1.47). Catalysed by 8-amino-7-oxononanoate synthase: bioF (CLM74_20185).
(2) New starting compound: Pimeloyl-CoA <=> 8-Amino-7-oxononanoate. Pimeloyl-CoA + L-Alanine <=> 8-Amino-7-oxononanoate + CoA + CO2 (R03210, EC 2.3.1.47). Catalysed by 8-amino-7-oxononanoate synthase: bioF.
(3) 8-Amino-7-oxononanoate <=> 7,8-Diaminononanoate. S-Adenosyl-L-methionine + 8-Amino-7-oxononanoate <=> S-Adenosyl-4-methylthio-2-oxobutanoate + 7,8-Diaminononanoate (R03231, EC 2.6.1.62). Catalysed by adenosylmethionine---8-amino-7-oxononanoate aminotransferase: CLM74_16370.
(4) 7,8-Diaminononanoate <=> Dethiobiotin. ATP + 7,8-Diaminononanoate + CO2 <=> ADP + Orthophosphate + Dethiobiotin (R03182, EC 6.3.3.3). Catalysed by dethiobiotin synthetase: bioD (CLM74_02510).
(5) Dethiobiotin <=> Biotin. Dethiobiotin + Sulfur donor + 2 S-Adenosyl-L-methionine + 2 e- + 2 H+ <=> Biotin + 2 L-Methionine + 2 5'-Deoxyadenosine (R01078, EC 2.8.1.6). Catalysed by biotin synthase: bioB (CLM74_20180).

[Methionine degradation (module M00035, complete in this genome)]
(1) L-Methionine <=> S-Adenosyl-L-methionine. Reaction R00177 (CLM74_03480), as in step 1 of module M00034.
(2) S-Adenosyl-L-methionine <=> S-Adenosyl-L-homocysteine. S-Adenosyl-L-methionine + DNA cytosine <=> S-Adenosyl-L-homocysteine + 5-Methylcytosine in DNA (R04858, EC 2.1.1.37). Catalysed by DNA (cytosine-5)-methyltransferase 1: CLM74_02025.
(3) S-Adenosyl-L-homocysteine <=> L-Homocysteine. S-Adenosyl-L-homocysteine + H2O <=> Adenosine + L-Homocysteine (R00192, EC 3.13.2.1). Catalysed by adenosylhomocysteinase: CLM74_03460.
(4) L-Serine + L-Homocysteine <=> L-Cystathionine. L-Serine + L-Homocysteine <=> L-Cystathionine + H2O (R01290, EC 4.2.1.22). Catalysed by cystathionine beta-synthase: CLM74_02635.

[Adenine ribonucleotide biosynthesis, IMP => ADP,ATP (module M00049, complete in this genome)]
(1) IMP <=> N6-(1,2-Dicarboxyethyl)-AMP. GTP + IMP + L-Aspartate <=> GDP + Orthophosphate + N6-(1,2-Dicarboxyethyl)-AMP (R01135, EC 6.3.4.4). Catalysed by adenylosuccinate synthase: CLM74_15995.
(2) N6-(1,2-Dicarboxyethyl)-AMP <=> AMP. N6-(1,2-Dicarboxyethyl)-AMP <=> Fumarate + AMP (R01083, EC 4.3.2.2). Catalysed by adenylosuccinate lyase: CLM74_13955.
(3) AMP <=> ADP. ATP + AMP <=> 2 ADP (R00127, EC 2.7.4.3). Catalysed by adenylate kinase: CLM74_17395.
(4) ADP <=> ATP. ATP + NDP <=> ADP + Nucleoside triphosphate (R00331, EC 2.7.4.6). Catalysed by nucleoside-diphosphate kinase: CLM74_09330.

[CMP-KDO biosynthesis, ribulose-5P => CMP-KDO (module M00063, complete in this genome)]
(1) D-Ribulose 5-phosphate <=> D-Arabinose 5-phosphate. D-Arabinose 5-phosphate <=> D-Ribulose 5-phosphate (R01530, EC 5.3.1.13). Catalysed by arabinose-5-phosphate isomerase: CLM74_05150.
(2) D-Arabinose 5-phosphate <=> 3-Deoxy-D-manno-octulosonate 8-phosphate. 3-Deoxy-D-manno-octulosonate 8-phosphate + Orthophosphate <=> Phosphoenolpyruvate + D-Arabinose 5-phosphate + H2O (R03254, EC 2.5.1.55). Catalysed by 2-dehydro-3-deoxyphosphooctonate aldolase (KDO 8-P synthase): CLM74_08250.
(3) 3-Deoxy-D-manno-octulosonate 8-phosphate <=> 3-Deoxy-D-manno-octulosonate. 3-Deoxy-D-manno-octulosonate 8-phosphate + H2O <=> 3-Deoxy-D-manno-octulosonate + Orthophosphate (R03350, EC 3.1.3.45). Catalysed by 3-deoxy-D-manno-octulosonate 8-phosphate phosphatase (KDO 8-P phosphatase): CLM74_05145.
(4) 3-Deoxy-D-manno-octulosonate <=> CMP-3-deoxy-D-manno-octulosonate. CTP + 3-Deoxy-D-manno-octulosonate <=> Diphosphate + CMP-3-deoxy-D-manno-octulosonate (R03351, EC 2.7.7.38). Catalysed by 3-deoxy-manno-octulosonate cytidylyltransferase (CMP-KDO synthetase): CLM74_07935.

[Entner-Doudoroff pathway, glucose-6P => glyceraldehyde-3P + pyruvate (module M00008, complete in this genome)]
(1) beta-D-Glucose 6-phosphate <=> D-Glucono-1,5-lactone 6-phosphate. Reaction R02736 (zwf), as in step 1 of module M00004.
(2) D-Glucono-1,5-lactone 6-phosphate <=> 6-Phospho-D-gluconate. Reaction R02035 (pgl), as in step 2 of module M00004.
(3) 6-Phospho-D-gluconate <=> 2-Dehydro-3-deoxy-6-phospho-D-gluconate. 6-Phospho-D-gluconate <=> 2-Dehydro-3-deoxy-6-phospho-D-gluconate + H2O (R02036, EC 4.2.1.12). Catalysed by phosphogluconate dehydratase: CLM74_08630.
(4) 2-Dehydro-3-deoxy-6-phospho-D-gluconate <=> D-Glyceraldehyde 3-phosphate + Pyruvate (R05605, EC 4.1.2.14). Catalysed by 2-dehydro-3-deoxyphosphogluconate aldolase / (4S)-4-hydroxy-2-oxoglutarate aldolase: CLM74_00155, CLM74_08625.

[Glycine cleavage system (module M00621, complete in this genome)]
(1) Glycine + Lipoylprotein <=> [Protein]-S8-aminomethyldihydrolipoyllysine + CO2 (R03425, EC 1.4.4.2). Catalysed by glycine cleavage system P protein (glycine dehydrogenase): gcvP (CLM74_15930).
(2) [Protein]-S8-aminomethyldihydrolipoyllysine + Tetrahydrofolate <=> Dihydrolipoylprotein + 5,10-Methylenetetrahydrofolate + Ammonia (R04125, EC 2.1.2.10). Catalysed by glycine cleavage system T protein (aminomethyltransferase): gcvT (CLM74_16295).
(3) Dihydrolipoylprotein <=> Lipoylprotein. Dihydrolipoylprotein + NAD+ <=> Lipoylprotein + NADH + H+ (R03815, EC 1.8.1.4). Catalysed by dihydrolipoyl dehydrogenase: lpdA.
(4) From the substrate of step 2: Glycine + Tetrahydrofolate <=> Ammonia + 5,10-Methylenetetrahydrofolate. Glycine + Tetrahydrofolate + NAD+ <=> 5,10-Methylenetetrahydrofolate + Ammonia + CO2 + NADH + H+ (R01221, EC 1.4.1.27). Catalysed by glycine cleavage system P protein (glycine dehydrogenase): gcvP; dihydrolipoyl dehydrogenase: lpdA; glycine cleavage system T protein (aminomethyltransferase): gcvT; glycine cleavage system H protein: gcvH (CLM74_16290).

[Leucine biosynthesis, 2-oxoisovalerate => 2-oxoisocaproate (module M00432, complete in this genome)]
(1) 3-Methyl-2-oxobutanoic acid + Acetyl-CoA <=> alpha-Isopropylmalate. alpha-Isopropylmalate + CoA <=> Acetyl-CoA + 3-Methyl-2-oxobutanoic acid + H2O (R01213, EC 2.3.3.13). Catalysed by 2-isopropylmalate synthase: CLM74_17540.
(2) alpha-Isopropylmalate => (2R,3S)-3-Isopropylmalate. alpha-Isopropylmalate <=> 2-Isopropylmaleate + H2O (R03968, EC 4.2.1.33). Catalysed by 3-isopropylmalate/(R)-2-methylmalate dehydratase large subunit: leuC (CLM74_17550); 3-isopropylmalate/(R)-2-methylmalate dehydratase small subunit: leuD (CLM74_17555). Then: (2R,3S)-3-Isopropylmalate <=> 2-Isopropylmaleate + H2O (R04001, EC 4.2.1.33). Catalysed by 3-isopropylmalate/(R)-2-methylmalate dehydratase large subunit: leuC; 3-isopropylmalate/(R)-2-methylmalate dehydratase small subunit: leuD.
(3) (2R,3S)-3-Isopropylmalate <=> 4-Methyl-2-oxopentanoate. (2R,3S)-3-Isopropylmalate + NAD+ <=> (2S)-2-Isopropyl-3-oxosuccinate + NADH + H+ (R04426, EC 1.1.1.85). Catalysed by 3-isopropylmalate dehydrogenase: leuB (CLM74_17560). Then: 4-Methyl-2-oxopentanoate + CO2 <=> (2S)-2-Isopropyl-3-oxosuccinate (R01652). Non-enzymatic.

[Fatty acid biosynthesis, initiation (module M00082, complete in this genome)]
(1) Acetyl-CoA <=> Malonyl-CoA. ATP + Acetyl-CoA + HCO3- <=> ADP + Orthophosphate + Malonyl-CoA (R00742, EC 6.4.1.2). Catalysed by acetyl-CoA carboxylase, biotin carboxylase subunit: accC (CLM74_19140); acetyl-CoA carboxylase carboxyl transferase subunit alpha: CLM74_07155; acetyl-CoA carboxylase carboxyl transferase subunit beta: CLM74_15055; acetyl-CoA carboxylase biotin carboxyl carrier protein: accB (CLM74_19135).
(2) Malonyl-CoA <=> Malonyl-[acyl-carrier protein]. Malonyl-CoA + Acyl-carrier protein <=> CoA + Malonyl-[acyl-carrier protein] (R01626, EC 2.3.1.39). Catalysed by [acyl-carrier-protein] S-malonyltransferase: fabD (CLM74_04695), mdcH (CLM74_05730).
(3) From the substrate of step 1: Acetyl-CoA <=> Acetyl-[acyl-carrier protein]. Reaction R01624. No gene is listed for this step.
(4) Acetyl-[acyl-carrier protein] + Malonyl-[acyl-carrier protein] <=> Acetoacetyl-[acp]. Reaction R04355 (CLM74_02450, CLM74_20575, fabF, CLM74_20560), as in step 1 of module M00083.
  Alternative to steps 3-4: Acetyl-CoA + Malonyl-[acyl-carrier protein] <=> Acetoacetyl-[acp]. Acetyl-CoA + Malonyl-[acyl-carrier protein] <=> Acetoacetyl-[acp] + CoA + CO2 (R10707, EC 2.3.1.180). Catalysed by 3-oxoacyl-[acyl-carrier-protein] synthase III: CLM74_04685.

[dTDP-L-Rha biosynthesis, Glc-1P => dTDP-L-Rha (module M00793, complete in this genome)]
(1) D-Glucose 1-phosphate <=> dTDP-glucose. dTTP + D-Glucose 1-phosphate <=> Diphosphate + dTDP-glucose (R02328, EC 2.7.7.24). Catalysed by glucose-1-phosphate thymidylyltransferase: rfbA (CLM74_02795).
(2) dTDP-glucose <=> dTDP-4-oxo-6-deoxy-D-glucose. dTDP-glucose <=> dTDP-4-oxo-6-deoxy-D-glucose + H2O (R06513, EC 4.2.1.46). Catalysed by dTDP-glucose 4,6-dehydratase: rfbB (CLM74_02790).
(3) dTDP-4-oxo-6-deoxy-D-glucose <=> dTDP-4-dehydro-beta-L-rhamnose (R06514, EC 5.1.3.13). Catalysed by dTDP-4-dehydrorhamnose 3,5-epimerase: rfbC (CLM74_02800).
(4) dTDP-4-dehydro-beta-L-rhamnose <=> dTDP-L-rhamnose. dTDP-L-rhamnose + NADP+ <=> dTDP-4-dehydro-beta-L-rhamnose + NADPH + H+ (R02777, EC 1.1.1.133). Catalysed by dTDP-4-dehydrorhamnose reductase: rfbD (CLM74_02805).

[Lipoic acid biosynthesis, plants and bacteria, octanoyl-ACP => dihydrolipoyl-E2/H (module M00881, complete in this genome)]
(1) Octanoyl-[acp] <=> [Lipoyl-carrier protein E2]-N6-octanoyl-L-lysine. Octanoyl-[acp] + Lipoyl-carrier protein E2 <=> [Lipoyl-carrier protein E2]-N6-octanoyl-L-lysine + Acyl-carrier protein (R12427, EC 2.3.1.181). Catalysed by lipoyl(octanoyl) transferase: CLM74_18105.
(2) [Lipoyl-carrier protein E2]-N6-octanoyl-L-lysine <=> Enzyme N6-(dihydrolipoyl)lysine. [Lipoyl-carrier protein E2]-N6-octanoyl-L-lysine + [Fe-S] cluster scaffold protein carrying a [4Fe-4S]2+ cluster + 2 S-Adenosyl-L-methionine + 2 Reduced [2Fe-2S] ferredoxin + 8 H+ <=> Enzyme N6-(dihydrolipoyl)lysine + [Fe-S] cluster scaffold protein + 2 Hydrogen sulfide + 4 Fe2+ + 2 L-Methionine + 2 5'-Deoxyadenosine + 2 Oxidized [2Fe-2S] ferredoxin (R12423, EC 2.8.1.8). Catalysed by lipoyl synthase: lipA (CLM74_18100).
(3) From the substrate of step 1: Octanoyl-[acp] <=> [Glycine cleavage system H]-N6-octanoyl-L-lysine. Octanoyl-[acp] + Glycine cleavage system H <=> [Glycine cleavage system H]-N6-octanoyl-L-lysine + Acyl-carrier protein (R12428, EC 2.3.1.181). Catalysed by lipoyl(octanoyl) transferase: CLM74_18105.
(4) [Glycine cleavage system H]-N6-octanoyl-L-lysine <=> Dihydrolipoylprotein. [Glycine cleavage system H]-N6-octanoyl-L-lysine + [Fe-S] cluster scaffold protein carrying a [4Fe-4S]2+ cluster + 2 S-Adenosyl-L-methionine + 2 Reduced [2Fe-2S] ferredoxin + 8 H+ <=> Dihydrolipoylprotein + [Fe-S] cluster scaffold protein + 2 Hydrogen sulfide + 4 Fe2+ + 2 L-Methionine + 2 5'-Deoxyadenosine + 2 Oxidized [2Fe-2S] ferredoxin (R12424, EC 2.8.1.8). Catalysed by lipoyl synthase: lipA.

[UDP-MurNAc biosynthesis, anhMurNAc => UDP-MurNAc (module M00996, complete in this genome)]
(1) 1,6-Anhydro-N-acetyl-beta-muramate <=> N-Acetylmuramic acid 6-phosphate. ATP + 1,6-Anhydro-N-acetyl-beta-muramate + H2O <=> ADP + N-Acetylmuramic acid 6-phosphate (R12755, EC 2.7.1.170). Catalysed by anhydro-N-acetylmuramic acid kinase: CLM74_01615.
(2) N-Acetylmuramic acid 6-phosphate <=> N-Acetylmuramate. N-Acetylmuramic acid 6-phosphate + H2O <=> N-Acetylmuramate + Orthophosphate (R11785, EC 3.1.3.105). Catalysed by N-acetyl-D-muramate 6-phosphate phosphatase: gph (CLM74_14520).
(3) N-Acetylmuramate <=> N-Acetylmuramic acid alpha-1-phosphate. N-Acetylmuramate + ATP <=> N-Acetylmuramic acid alpha-1-phosphate + ADP (R11024, EC 2.7.1.221). Catalysed by N-acetylmuramate 1-kinase: CLM74_05225.
(4) N-Acetylmuramic acid alpha-1-phosphate <=> UDP-N-acetylmuramate. N-Acetylmuramic acid alpha-1-phosphate + UTP <=> UDP-N-acetylmuramate + Diphosphate (R11025, EC 2.7.7.99). Catalysed by N-acetyl-alpha-D-muramate 1-phosphate uridylyltransferase: CLM74_05220.

[Phenylalanine biosynthesis, chorismate => phenylpyruvate => phenylalanine (module M00024, complete in this genome)]
(1) Chorismate <=> Prephenate (R01715, EC 5.4.99.5). Catalysed by chorismate mutase / prephenate dehydratase: CLM74_13515.
(2) Prephenate <=> Phenylpyruvate. Prephenate <=> Phenylpyruvate + H2O + CO2 (R01373, EC 4.2.1.51). Catalysed by chorismate mutase / prephenate dehydratase: CLM74_13515.
(3) Phenylpyruvate <=> L-Phenylalanine. L-Phenylalanine + 2-Oxoglutarate <=> Phenylpyruvate + L-Glutamate (R00694, EC 2.6.1.57, 2.6.1.9). Catalysed by histidinol-phosphate aminotransferase: CLM74_09895, CLM74_13735; aromatic-amino-acid transaminase: CLM74_00105.

[Proline biosynthesis, glutamate => proline (module M00015, complete in this genome)]
(1) L-Glutamate <=> L-Glutamyl 5-phosphate. ATP + L-Glutamate <=> ADP + L-Glutamyl 5-phosphate (R00239, EC 2.7.2.11). Catalysed by glutamate 5-kinase: proB (CLM74_14430).
(2) L-Glutamyl 5-phosphate <=> L-Glutamate 5-semialdehyde. L-Glutamate 5-semialdehyde + Orthophosphate + NADP+ <=> L-Glutamyl 5-phosphate + NADPH + H+ (R03313, EC 1.2.1.41). Catalysed by glutamate-5-semialdehyde dehydrogenase: CLM74_14425.
(3) L-Glutamate 5-semialdehyde <=> (S)-1-Pyrroline-5-carboxylate. L-Glutamate 5-semialdehyde <=> (S)-1-Pyrroline-5-carboxylate + H2O (R03314). Non-enzymatic.
(4) (S)-1-Pyrroline-5-carboxylate <=> L-Proline. L-Proline + NADP+ <=> (S)-1-Pyrroline-5-carboxylate + NADPH + H+ (R01251, EC 1.5.1.2). Catalysed by pyrroline-5-carboxylate reductase: CLM74_05005.

[UDP-Glc biosynthesis, Glc => UDP-Glc (module M00549, complete in this genome)]
(1) alpha-D-Glucose <=> alpha-D-Glucose 6-phosphate. Reaction R01786 (CLM74_08640, CLM74_09935, CLM74_18015), as in step 1 of module M00001.
(2) alpha-D-Glucose 6-phosphate <=> D-Glucose 1-phosphate. D-Glucose 1-phosphate <=> alpha-D-Glucose 6-phosphate (R00959, EC 5.4.2.2). Catalysed by phosphomannomutase / phosphoglucomutase: CLM74_01555, CLM74_02820.
